Cardiolipin Biosynthesis CL(14:1(11Z)/14:1(9Z)/14:1(9Z)/18:1(9Z)) (SMP0008667, PW009525)

Organism: Saccharomyces cerevisiae
Category: Metabolite Pathway / Metabolic

Steps:
1. Hydrogen Ion + Glycerone phosphate + NADPH => NADP + Glycerol 3-phosphate
2. (2E)-Hexadecenoyl-CoA + Glycerol 3-phosphate => Coenzyme A + 1-palmitoylglycerol 3-phosphate; enzyme: Glycerol-3-phosphate O-acyltransferase (GPT2, SCT1)
3. Palmityl-CoA + 1-palmitoylglycerol 3-phosphate => Coenzyme A + PA(14:1(11Z)/14:1(9Z)); enzyme: oleoyl-CoA: lysophosphatidate acyltransferase (LOA1, ALE1, TGL4, SLC1, TGL5)
4. Transport: PA(14:1(11Z)/14:1(9Z)) [Mitochondrial Outer Membrane] => PA(14:1(11Z)/14:1(9Z)) [Inner Membrane]; transporter: Ups1/Mdm35p heterodimer (UPS1, MDM35)
5. Transport: PA(14:1(11Z)/14:1(9Z)) [Endoplasmic Reticulum] => PA(14:1(11Z)/14:1(9Z)) [Mitochondrial Outer Membrane]; transporter: ERMES COMPLEX (MMM1, MDM12, MDM10, MDM34)
6. PA(14:1(11Z)/14:1(9Z)) + Cytidine triphosphate + Hydrogen Ion => CDP-DG(14:1(11Z)/14:1(9Z)) + Pyrophosphate; enzyme: Phosphatidate cytidylyltransferase (CDS1, TAM41); EC 2.7.7.41
7. CDP-DG(14:1(11Z)/14:1(9Z)) + Glycerol 3-phosphate => Cytidine monophosphate + PGP(16:0/16:0) + Hydrogen Ion; enzyme: CDP-diacylglycerol--glycerol-3-phosphate 3-phosphatidyltransferase (PGS1); EC 2.7.8.5
8. Water + PGP(16:0/16:0) => PG(16:0/16:0) + Phosphate; enzyme: Phosphatidylglycerophosphatase GEP4, mitochondrial (GEP4); EC 3.1.3.27
9. PG(16:0/16:0) + CDP-DG(14:1(9Z)/18:1(9Z)) => Cytidine monophosphate + Hydrogen Ion + CL(14:1(11Z)/14:1(9Z)/14:1(9Z)/18:1(9Z)); enzyme: Cardiolipin synthase (CMP-forming) (CRD1); EC 2.7.8.41
10. CL(14:1(11Z)/14:1(9Z)/14:1(9Z)/18:1(9Z)) => CL(14:1(11Z)/14:1(9Z)/14:1(9Z)/18:1(9Z)) (the change is not specified)
11. CL(14:1(11Z)/14:1(9Z)/14:1(9Z)/18:1(9Z)) => 1-MLCL(0:0/16:0/16:0/16:0); enzyme: lipase Cldp1 (CENPK1137D_3078)
12. 1-MLCL(0:0/16:0/16:0/16:0) => 2-MLCL(16:0/16:0/16:0/0:0)
13. 2-MLCL(16:0/16:0/16:0/0:0) => 2-MLCL(16:0/16:0/16:0/0:0) (the change is not specified)
14. 2-MLCL(16:0/16:0/16:0/0:0) => CL(14:1(11Z)/14:1(9Z)/14:1(9Z)/18:1(9Z)); enzyme: transacylase Taz1p (CENPK1137D_1833)

Proteins:
Glycerol-3-phosphate O-acyltransferase 2 (GPT2, P36148); Glycerol-3-phosphate O-acyltransferase 1 (SCT1, P32784); acyl-CoA:lyso-phospholipid acyltransferase (ALE1, Q08548); Probable 1-acyl-sn-glycerol-3-phosphate acyltransferase (SLC1, P33333); Lipase 4 (TGL4, P36165); Lysophosphatidic acid:oleoyl-CoA acyltransferase 1 (LOA1, Q06508); Lipase 5 (TGL5, Q12043); CDP-diacylglycerol--glycerol-3-phosphate 3-phosphatidyltransferase (PGS1, P25578); Phosphatidate cytidylyltransferase, mitochondrial (TAM41, P53230); Phosphatidylglycerophosphatase GEP4, mitochondrial (GEP4, P38812); Protein UPS1, mitochondrial (UPS1, Q05776); Mitochondrial distribution and morphology protein 34 (MDM34, P53083); Phosphatidate cytidylyltransferase (CDS1, P38221); Mitochondrial distribution and morphology protein 35 (MDM35, O60200); Maintenance of mitochondrial morphology protein 1 (MMM1, P41800); Mitochondrial distribution and morphology protein 10 (MDM10, P18409); Mitochondrial distribution and morphology protein 12 (MDM12, Q92328); Cardiolipin synthase (CMP-forming) (CRD1, Q07560); lipase Cldp1 (CENPK1137D_3078, N1P9W4); transacylase Taz1p (CENPK1137D_1833, N1NWI7)

Metabolites:
(2E)-Hexadecenoyl-CoA; 1-MLCL(0:0/16:0/16:0/16:0); 1-palmitoylglycerol 3-phosphate; 2-MLCL(16:0/16:0/16:0/0:0); CDP-DG(14:1(11Z)/14:1(9Z)); CDP-DG(14:1(9Z)/18:1(9Z)); CL(14:1(11Z)/14:1(9Z)/14:1(9Z)/18:1(9Z)); Coenzyme A; Cytidine monophosphate; Cytidine triphosphate; Glycerol 3-phosphate; Glycerone phosphate; Hydrogen Ion; NADP; NADPH; PA(14:1(11Z)/14:1(9Z)); PG(16:0/16:0); PGP(16:0/16:0); Palmityl-CoA; Phosphate; Pyrophosphate; Water

Description:
The biosynthesis of cardiolipin (CL) begins in the endoplasmic reticulum. Glycerone phosphate interacts with an NADPH resulting in the release of NADP and glycerol 3-phosphate. Glycerol 3-phosphate reacts with glycerol-3-phosphate O-acyltransferase resulting in the release of 1-acyl-sn-glycerol 3-phosphate (lysophosphatidic acid or LysoPA). The resulting compound reacts with an acyl-CoA via lysophosphatidate acyltransferase, resulting in the release of a phosphatidic acid (PA or 1,2-diacyl-sn-glycerol 3-phosphate). Phosphatidic acid is transported to the mitochondrial outer membrane. Once in, it gets transported into the mitochondrial inner membrane. The phosphatidic acid reacts with cytidine triphosphate through a phosphatidate cytidyltransferase resulting in the release of a CDP-diacylglycerol (CDP-DG). The resulting compound reacts with a glycerol 3-phosphate through a CDP-diacylglycerol-glycerol-3-phosphate 3-phosphatidyltransferase resulting in the release of cytidine monophosphate and phosphatidylglycerophosphate (PGP). PGP reacts with phosphatidylglycerophosphatase GEP4 resulting in the release of phosphatidylglycerol (PG). PG reacts with a CDP-DG through a cardiolipin synthase resulting in the release of CL and cytidine monophosphate. Cardiolipin remodelling begins with the removal of an acyl chain to form 1-monolysocardiolipin (1-MLCL) via the lipase Cld1p. This is followed by the enzyme Taz1p transferring an acyl chain from a phospholipid (e.g. phosphatidylcholine) to reform cardiolipin.

References:
PMID 8196651, PMID 7961476, PMID 15210723, PMID 7476212, PMID 8789261, PMID 9169874, PMID 11544256, PMID 8196765, PMID 24374639, PMID 7608137, PMID 1332308, PMID 8972579, PMID 8203164